1163740.3 (emmamglass/PATHGENN): Fatty acid biosynthesis
Organism: Helicobacter pylori Shi112
39 reactions and 11 genes.
The model file names no subsystems; reactions are grouped by the subsystem or pathway that their identifiers have in BiGG, VMH, KEGG or MetaCyc, so a group may be only a fragment of its pathway.
Gene identifiers with a prefix, such as pmx:PERMA_1399, appear to be sequence matches in KEGG and can belong to other species.

- NADP + R-3-hydroxypalmitoyl-acyl-carrierprotein- + 2 H+ <=> NADPH + 3-oxohexadecanoyl-acp in the cytosol. (3R)-3-Hydroxypalmitoyl-[acyl-carrier-protein]:NADP+ oxidoreductase (EC 1.1.1.100, 2.3.1.85, 2.3.1.86), encoded by pmx:PERMA_1399 or hhp:HPSH112_04225.
- Myristoyl-ACP + Malonyl-acyl-carrierprotein- <=> CO2 + 3-oxohexadecanoyl-acp + ACP in the cytosol. 3-oxoacyl-[acyl-carrier-protein] synthase (EC 2.3.1.179, 2.3.1.180, 2.3.1.41), encoded by hhp:HPSH112_04235.
- H+ + Malonyl-CoA + ACP <=> Malonyl-acyl-carrierprotein- + CoA in the cytosol. FabD (EC 2.3.1.39, 2.3.1.85, 2.3.1.86), encoded by hhp:HPSH112_00435.
- Butyryl-ACP + Malonyl-acyl-carrierprotein- <=> CO2 + 3-Oxohexanoyl-[acp] + ACP in the cytosol. 3-oxo-hexanoyl-[acyl-carrier protein] synthase (EC 2.3.1.179, 2.3.1.180, 2.3.1.41), encoded by hhp:HPSH112_04235.
- D-3-Hydroxyhexanoyl-[acp] + NADP <=> 3-Oxohexanoyl-[acp] + NADPH in the cytosol. 3-Hydroxyhexanoyl-[Acyl-Carrier Protein] Reductase (EC 1.1.1.100, 2.3.1.85, 2.3.1.86), encoded by pmx:PERMA_1399 or hhp:HPSH112_04225.
- Octanoyl-ACP + Malonyl-acyl-carrierprotein- <=> CO2 + 3-oxodecanoyl-acp + ACP in the cytosol. 3-oxo-decanoyl-[acyl-carrier protein] synthase (EC 2.3.1.179, 2.3.1.180, 2.3.1.41), encoded by hhp:HPSH112_04235.
- (R)-3-Hydroxydecanoyl-[acyl-carrier protein] + NADP <=> 3-oxodecanoyl-acp + NADPH + H+ in the cytosol. (3R)-3-Hydroxydecanoyl-[acyl-carrier-protein]:NADP+ oxidoreductase (EC 1.1.1.100, 2.3.1.85, 2.3.1.86), encoded by pmx:PERMA_1399 or hhp:HPSH112_04225.
- Dodecanoyl-ACP + Malonyl-acyl-carrierprotein- <=> CO2 + 3-oxotetradecanoyl-acp + ACP in the cytosol. Beta-Ketoacyl-Acp Synthetase (EC 2.3.1.179, 2.3.1.180, 2.3.1.41), encoded by hhp:HPSH112_04235.
- HMA + NADP <=> 3-oxotetradecanoyl-acp + NADPH in the cytosol. 3-Oxo-Meristoyl-[Acyl-Carrier Protein] Reductase (EC 1.1.1.100, 2.3.1.85, 2.3.1.86), encoded by pmx:PERMA_1399 or hhp:HPSH112_04225.
- H+ + Hexanoyl-ACP + Malonyl-acyl-carrierprotein- <=> CO2 + 3-oxooctanoyl-acp + ACP in the cytosol. 3-oxo-octanoyl-[acyl-carrier protein] synthase (EC 2.3.1.179, 2.3.1.180, 2.3.1.41), encoded by hhp:HPSH112_04235.
- (R)-3-Hydroxyoctanoyl-[acyl-carrier protein] + NADP <=> 3-oxooctanoyl-acp + NADPH + H+ in the cytosol. (3R)-3-Hydroxyoctanoyl-[acyl-carrier-protein]:NADP+ oxidoreductase (EC 1.1.1.100, 2.3.1.85, 2.3.1.86), encoded by pmx:PERMA_1399 or hhp:HPSH112_04225.
- Acetyl-ACP + Malonyl-acyl-carrierprotein- <=> CO2 + Acetoacetyl-ACP + ACP in the cytosol. Acetoacetyl-[Acyl-Carrier Protein] Synthase (EC 2.3.1.179, 2.3.1.180, 2.3.1.41), encoded by hhp:HPSH112_04235.
- (R)-3-Hydroxybutanoyl-[acyl-carrier protein] + NADP <=> Acetoacetyl-ACP + NADPH in the cytosol. (3R)-3-Hydroxybutanoyl-[acyl-carrier protein]:NADP+ oxidoreductase (EC 1.1.1.100, 2.3.1.85, 2.3.1.86), encoded by pmx:PERMA_1399 or hhp:HPSH112_04225.
- Decanoyl-ACP + Malonyl-acyl-carrierprotein- <=> CO2 + 3-oxododecanoyl-acp + ACP in the cytosol. 3-oxo-dodecanoyl-[acyl-carrier protein] synthase (EC 2.3.1.179, 2.3.1.180, 2.3.1.41), encoded by hhp:HPSH112_04235.
- D-3-Hydroxydodecanoyl-[acp] + NADP <=> 3-oxododecanoyl-acp + NADPH in the cytosol. 3-Oxo-Dodecanoyl-[Acyl-Carrier Protein] Reductase (EC 1.1.1.100, 2.3.1.85, 2.3.1.86), encoded by pmx:PERMA_1399 or hhp:HPSH112_04225.
- H+ + hexadecanoyl-acp + Malonyl-acyl-carrierprotein- <=> 3-Oxostearoyl-[acp] + CO2 + ACP in the cytosol. 3-Oxoacyl-[Acyl-Carrier-Protein] Synthase Homolog (EC 2.3.1.-, 2.3.1.179, 2.3.1.41), encoded by hhp:HPSH112_04235.
- ATP + Acetyl-CoA + H2CO3 => ADP + Malonyl-CoA + Phosphate + H+ in the cytosol. ACCOACr (EC 6.4.1.2), encoded by hps:HPSH_04090 or hhp:HPSH112_04930 or hhp:HPSH112_05370 or hhp:HPSH112_05375.
- (R)-3-Hydroxyoctanoyl-[acyl-carrier protein] <=> (2E)-Octenoyl-[acp] + H2O in the cytosol. Fatty-Acid Synthase (EC 2.3.1.85, 2.3.1.86, 4.2.1.58), encoded by hps:HPSH_07120.
- NADPH + H+ + (2E)-Octenoyl-[acp] <=> Octanoyl-ACP + NADP in the cytosol. Enoyl-[Acyl-Carrier-Protein] Reductase (Nadph) (N-C8:0) (EC 1.3.1.10, 1.3.1.39, 2.3.1.85), encoded by hhp:HPSH112_00960.
- NAD + Octanoyl-ACP <=> NADH + H+ + (2E)-Octenoyl-[acp] in the cytosol. Trans Oct-2-Enoyl-[Acp] Reductase (EC 1.3.1.9, 2.3.1.86), encoded by hhp:HPSH112_00960.
- D-3-Hydroxyhexanoyl-[acp] <=> (2E)-Hexenoyl-[acp] + H2O in the cytosol. Fatty-Acid Synthase (EC 2.3.1.85, 2.3.1.86, 4.2.1.58), encoded by hps:HPSH_07120.
- NADPH + H+ + (2E)-Hexenoyl-[acp] <=> Hexanoyl-ACP + NADP in the cytosol. Enoyl-[Acyl-Carrier-Protein] Reductase (Nadph) (N-C6:0) (EC 1.3.1.10, 1.3.1.39, 2.3.1.85), encoded by hhp:HPSH112_00960.
- NAD + Hexanoyl-ACP <=> NADH + H+ + (2E)-Hexenoyl-[acp] in the cytosol. Trans Hex-2-Enoyl-[Acp]-Reductase (EC 1.3.1.9, 2.3.1.86), encoded by hhp:HPSH112_00960.
- (R)-3-Hydroxydecanoyl-[acyl-carrier protein] <=> (2E)-Decenoyl-[acp] + H2O + H+ in the cytosol. Fatty-Acid Synthase (EC 2.3.1.85, 2.3.1.86, 4.2.1.58), encoded by hps:HPSH_07120.
- Decanoyl-ACP + NAD <=> NADH + 2 H+ + (2E)-Decenoyl-[acp] in the cytosol. 2enoyl-acp reductase (c10:0) (EC 1.3.1.9, 2.3.1.86), encoded by hhp:HPSH112_00960.
- NADPH + 2 H+ + (2E)-Decenoyl-[acp] <=> NADP + Decanoyl-ACP in the cytosol. Enoyl-[Acyl-Carrier-Protein] Reductase (Nadph) (N-C10:0) (EC 1.3.1.10, 2.3.1.85), encoded by hhp:HPSH112_00960.
- (R)-3-Hydroxybutanoyl-[acyl-carrier protein] <=> But-2-enoyl-[acyl-carrier protein] + H2O in the cytosol. Crotonoyl-[Acyl-Carrier-Protein] Hydratase (EC 4.2.1.58), encoded by hps:HPSH_07120.
- Butyryl-ACP + NAD <=> NADH + 2 H+ + But-2-enoyl-[acyl-carrier protein] in the cytosol. 2enoyl-acp reductase (c4:0) (EC 1.3.1.9, 2.3.1.86), encoded by hhp:HPSH112_00960.
- NADPH + 2 H+ + But-2-enoyl-[acyl-carrier protein] <=> NADP + Butyryl-ACP in the cytosol. Enoyl-[Acyl-Carrier-Protein] Reductase (Nadph) (N-C4:0) (EC 1.3.1.10), encoded by hhp:HPSH112_00960.
- D-3-Hydroxydodecanoyl-[acp] <=> (2E)-Dodecenoyl-[acp] + H2O in the cytosol. Fatty-Acid Synthase (EC 2.3.1.85, 2.3.1.86, 4.2.1.58), encoded by hps:HPSH_07120.
- Dodecanoyl-ACP + NAD <=> NADH + 2 H+ + (2E)-Dodecenoyl-[acp] in the cytosol. Trans Dodec-2-Enoyl-[Acp] Reductase (EC 1.3.1.9, 2.3.1.86), encoded by hhp:HPSH112_00960.
- NADPH + 2 H+ + (2E)-Dodecenoyl-[acp] <=> NADP + Dodecanoyl-ACP in the cytosol. Enoyl-[Acyl-Carrier-Protein] Reductase (Nadph) (N-C12:0) (EC 1.3.1.10, 1.3.1.39, 2.3.1.85), encoded by hhp:HPSH112_00960.
- HMA <=> (2E)-Tetradecenoyl-[acp] + H2O in the cytosol. Fatty-Acid Synthase (EC 2.3.1.85, 2.3.1.86, 4.2.1.59), encoded by hps:HPSH_07120.
- Myristoyl-ACP + NAD <=> NADH + 2 H+ + (2E)-Tetradecenoyl-[acp] in the cytosol. C-acyltransferase(decarboxylating, oxoacyl- and enoyl-reducing) (EC 1.3.1.9, 2.3.1.86), encoded by hhp:HPSH112_00960.
- NADP + Myristoyl-ACP <=> NADPH + 2 H+ + (2E)-Tetradecenoyl-[acp] in the cytosol. C-acyltransferase(decarboxylating, oxoacyl- and enoyl-reducing and (EC 1.3.1.10, 2.3.1.85), encoded by hhp:HPSH112_00960.
- 2 H+ + R-3-hydroxypalmitoyl-acyl-carrierprotein- <=> (2E)-Hexadecenoyl-[acp] + H2O in the cytosol. Fatty-Acid Synthase (EC 2.3.1.85, 2.3.1.86, 4.2.1.61), encoded by hps:HPSH_07120.
- NADPH + H+ + (2E)-Hexadecenoyl-[acp] <=> hexadecanoyl-acp + NADP in the cytosol. Hexadecanoyl-[Acyl-Carrier Protein:Malonyl-Coa (EC 1.3.1.10, 2.3.1.85), encoded by hhp:HPSH112_00960.
- NAD + hexadecanoyl-acp <=> NADH + H+ + (2E)-Hexadecenoyl-[acp] in the cytosol. 2enoyl-acp reductase (c16:0) (EC 1.3.1.9, 2.3.1.86), encoded by hhp:HPSH112_00960.
- Palmitate + ATP + CoA => Palmitoyl-CoA + PPi + AMP + H+ in the cytosol. Acyl-Coenzyme A Ligase (EC 6.2.1.3), encoded by ful:C4N20_00865.

Genes: pmx:PERMA_1399, hhp:HPSH112_04225, hps:HPSH_04090, hhp:HPSH112_04930, hhp:HPSH112_05370, hhp:HPSH112_05375, hps:HPSH_07120, hhp:HPSH112_00435, hhp:HPSH112_00960, ful:C4N20_00865, hhp:HPSH112_04235